Model Exported from COBRA Toolbox (emilpaulitz/PCM): MetaCyc:methylerythritol phosphate pathway I
Organism: Arabidopsis thaliana
6 reactions and 11 genes.

1. isopentenyl-diphosphate Delta3-Delta2-isomerase (R01123), EC 5.3.3.2
   [PR0101] Isopentenyl_diphosphate ⇌ Dimethylallyl_diphosphate  (chloroplast)
   Genes: LOC103696624 or lcl_NC_052400.1_prot_XP_038985922.1_761 or lcl_NC_052401.1_prot_XP_008776530.2_994
   Rhea 23284, 23285; KEGG R01123; MetaNetX MNXR100796

2. 1-deoxy-D-xylulose-5-phosphate_isomeroreductase (DXPRI_h), EC 1.1.1.267
   Nicotinamide adenine dinucleotide phosphate + 2-C-Methyl-D-erythritol_4-phosphate ⇌ Nicotinamide adenine dinucleotide phosphate - reduced + H+, proton + 1-Deoxy-D-xylulose_5-phosphate  (chloroplast)
   Genes: LOC103701988 or LOC103705855 or LOC120113311
   Rhea 13717, 13718; KEGG R05688; MetaNetX MNXR153413

3. 1-deoxy-D-xylulose-5-phosphate_synthase (DXS_h), EC 2.2.1.7
   Pyruvate + H+, proton + Glyceraldehyde 3-phosphate → CO2, carbon dioxide + 1-Deoxy-D-xylulose_5-phosphate  (chloroplast)
   Genes: LOC103722251 or lcl_NC_052392.1_prot_XP_008795130.3_2638 or lcl_NC_052404.1_prot_XP_038988669.1_68
   Rhea 12605, 12606; KEGG R05636; MetaNetX MNXR153417

4. 2-C-methyl-D-erythritol 4-phosphate cytidylyltransferase (MEPCT_h), EC 2.7.7.60
   Cytidine triphosphate + H+, proton + 2-C-Methyl-D-erythritol_4-phosphate ⇌ Diphosphate, Pyrophosphate + 4-Cytidine_5-diphospho-2-C-methyl-D-erythritol  (chloroplast)
   Genes: LOC103706740
   Rhea 13429, 13430; KEGG R05633; MetaNetX MNXR153215

5. CDP-ME_kinase (CDPMEK_h), EC 2.7.1.148
   Adenosine 5-triphosphate + 4-Cytidine_5-diphospho-2-C-methyl-D-erythritol → Adenosine 5-diphosphate + H+, proton + 2-Phospho-4-cytidine_5-diphospho-2-C-methyl-D-erythritol  (chloroplast)
   Genes: LOC103706289
   Rhea 18437, 18438; KEGG R05634; MetaNetX MNXR153163

6. 2-Phospho-4-(cytidine 5'-diphospho)-2-C-methyl-D-erythritol CMP-lyase (cyclizing) (R05637), EC 4.6.1.12
   2-Phospho-4-cytidine_5-diphospho-2-C-methyl-D-erythritol → Cytidine 5-monophosphate + 2-C-Methyl-D-erythritol 2 4-cyclodiphosphate  (chloroplast)
   Rhea 23864, 23865; KEGG R05637; MetaNetX MNXR188381

Genes: LOC103696624, lcl_NC_052400.1_prot_XP_038985922.1_761, lcl_NC_052401.1_prot_XP_008776530.2_994, LOC103722251, lcl_NC_052392.1_prot_XP_008795130.3_2638, lcl_NC_052404.1_prot_XP_038988669.1_68, LOC103701988, LOC103705855, LOC120113311, LOC103706740, LOC103706289